Pyruvate metabolism in Lactobacillus sp. UMNPBX19
Subsystem of Lactobacillus sp. UMNPBX19 (Tjmoutinho/Lactobacillus), a genome-scale metabolic model of Lactobacillus sp. UMNPBX19. It holds 7 reactions and 9 genes.
The model file names no subsystems; reactions are grouped by the subsystem or pathway that their identifiers have in BiGG, VMH, KEGG or MetaCyc, so a group may be only a fragment of its pathway.

- 2 Cytochrome c3+ + D-Lactate <-> Pyruvate + 2 H+ + 2 Cytochrome c2+ in the cytosol. (R)-Lactate:ferricytochrome-c 2-oxidoreductase (EC 1.1.2.4), encoded by 2042028_._3_._peg_._1126.
- O2 + Phosphate + Pyruvate + H+ -> CO2 + H2O2 + Acetylphosphate in the cytosol. Pyruvate:oxygen 2-oxidoreductase (phosphorylating) (EC 1.2.3.3), encoded by 2042028_._3_._peg_._369.
- NAD + D-Lactate <-> NADH + Pyruvate + H+ in the cytosol. (R)-Lactate:NAD+ oxidoreductase (EC 1.1.1.28), encoded by 2042028_._3_._peg_._1126 or 2042028_._3_._peg_._1126.
- 2 Cytochrome c3+ + L-Lactate <-> Pyruvate + 2 H+ + 2 Cytochrome c2+ in the cytosol. (S)-Lactate:ferricytochrome-c 2-oxidoreductase (EC 1.1.2.3), encoded by 2042028_._3_._peg_._1307 or 2042028_._3_._peg_._1693 or 2042028_._3_._peg_._308 or 2042028_._3_._peg_._864.
- Phosphate + Oxaloacetate + H+ <-> H2O + CO2 + Phosphoenolpyruvate in the cytosol. phosphate:oxaloacetate carboxy-lyase (adding phosphate;phosphoenolpyruvate-forming) (EC 4.1.1.31), encoded by 2042028_._3_._peg_._113.
- Oxaloacetate + H+ -> CO2 + Pyruvate in the cytosol. oxaloacetate carboxy-lyase (pyruvate-forming) (EC 1.1.1.38, 1.1.1.40, 4.1.1.112), encoded by 2042028_._3_._peg_._1943.
- L-Lactate <-> Formate + Acetaldehyde in the cytosol. (S)-lactate acetaldehyde-lyase (formate-forming) (EC 4.1.2.36), encoded by 2042028_._3_._peg_._434.

Genes: 2042028_._3_._peg_._369, 2042028_._3_._peg_._1126, 2042028_._3_._peg_._113, 2042028_._3_._peg_._1943, 2042028_._3_._peg_._1307, 2042028_._3_._peg_._1693, 2042028_._3_._peg_._308, 2042028_._3_._peg_._864, 2042028_._3_._peg_._434